One subsystem of AGORA2 Streptococcus agalactiae LMG 15083, a genome-scale metabolic model of Streptococcus agalactiae LMG 15083, version 2.01: 7 reactions and 11 genes.

- 4-Aminobutanal + H2O + NAD+ => 4-Aminobutanoate + 2 H+ + NADH in the cytosol. Aminobutyraldehyde Dehydrogenase (EC 1.2.1.-, 1.2.1.19, 1.2.1.3), encoded by WP_000323650.1 or (WP_000542450.1 or SAG0082_RS0106730).
- 4-Aminobutanal + H2O + NADP+ <=> 4-Aminobutanoate + 2 H+ + NADPH in the cytosol. 4-Aminobutyraldehyde:nad[c]+ oxidoreductase (EC 1.2.1.3), encoded by WP_000323650.1.
- beta-Alanyl-CoA <=> H+ + Ammonium + acryloyl-CoA(4-) in the cytosol. beta-Alanyl-CoA cmmonia-lyase, encoded by SAG0082_RS0102995 or WP_000164574.1.
- Anserine + H2O <=> 3-Methylhistidine + beta-alanine in the cytosol. beta-Alanyl-N(pai)-methyl-L-histidine hydrolase, encoded by SAG0082_RS0105180.
- beta-Alanopine + H2O + NAD+ <=> beta-alanine + H+ + NADH + Pyruvate in the cytosol. N-(D-1-carboxyethyl)-beta-alanine:NAD+ oxidoreductase(beta-alanine-forming), encoded by WP_000358401.1 or SAG0082_RS0100155 or QOR44_RS06445 [WP_000166043.1].
- H2O + N-Acetyl-beta-alanine <=> Acetate + beta-alanine in the cytosol. N-Acetyl-beta-alanine amidohydrolase, encoded by SAG0082_RS0102835 or nagA [WP_000170470.1].
- beta-Aminopropion aldehyde + H2O + NAD+ => beta-alanine + 2 H+ + NADH in the cytosol. Beta-Aminopropion Aldehyde:NAD+ Oxidoreductase, encoded by WP_000323650.1.

Genes: WP_000323650.1, WP_000542450.1, SAG0082_RS0106730, SAG0082_RS0102995, WP_000164574.1, SAG0082_RS0105180, WP_000358401.1, SAG0082_RS0100155, QOR44_RS06445, SAG0082_RS0102835, nagA

Subsystem: Beta-alanine metabolism